Lactobacillus crispatus strain VMC6 (Tjmoutinho/Lactobacillus): Glycine, serine and threonine metabolism
Organism: Lactobacillus crispatus
16 reactions and 17 genes.
The model file names no subsystems; reactions are grouped by the subsystem or pathway that their identifiers have in BiGG, VMH, KEGG or MetaCyc, so a group may be only a fragment of its pathway.

1. ATP:L-aspartate 4-phosphotransferase (rxn00337_c), EC 2.7.2.4
   ATP + L-Aspartate <=> ADP + 4-Phospho-L-aspartate  (cytosol)
   Genes: 47770_._30_._peg_._611 or 47770_._30_._peg_._829

2. L-Aspartate-4-semialdehyde:NADP+ oxidoreductase (phosphorylating) (rxn01643_c), EC 1.2.1.11
   NADPH + H+ + 4-Phospho-L-aspartate => NADP + Phosphate + L-Aspartate4-semialdehyde  (cytosol)
   Genes: 47770_._30_._peg_._604 or 47770_._30_._peg_._604

3. L-Homoserine:NAD+ oxidoreductase (rxn01301_c), EC 1.1.1.3
   NAD + L-Homoserine <=> NADH + H+ + L-Aspartate4-semialdehyde  (cytosol)
   Genes: 47770_._30_._peg_._831 or 47770_._30_._peg_._831

4. L-Homoserine:NADP+ oxidoreductase (rxn01302_c), EC 1.1.1.3
   NADP + L-Homoserine <=> NADPH + H+ + L-Aspartate4-semialdehyde  (cytosol)
   Genes: 47770_._30_._peg_._831 or 47770_._30_._peg_._831

5. ATP:(R)-glycerate 3-phosphotransferase (rxn01102_c), EC 2.7.1.31
   ATP + Glycerate <=> ADP + H+ + 3-Phosphoglycerate  (cytosol)
   Genes: 47770_._30_._peg_._1218 or 47770_._30_._peg_._2429

6. 5,10-Methylenetetrahydrofolate:glycine hydroxymethyltransferase (rxn00692_c), EC 2.1.2.1
   H2O + Glycine + 5-10-Methylenetetrahydrofolate <=> L-Serine + Tetrahydrofolate  (cytosol)
   Genes: 47770_._30_._peg_._266

7. L-serine ammonia-lyase (rxn00165_c), EC 4.2.1.13, 4.3.1.17, 4.3.1.19
   L-Serine => NH3 + Pyruvate  (cytosol)
   Genes: 47770_._30_._peg_._1129 and 47770_._30_._peg_._889

8. D-Glycerate:NADP+ 2-oxidoreductase (rxn01013_c), EC 1.1.1.79, 1.1.1.81
   NADP + Glycerate <=> NADPH + H+ + Hydroxypyruvate  (cytosol)
   Genes: 47770_._30_._peg_._2348 or 47770_._30_._peg_._2348

9. D-Glycerate:NAD+ 2-oxidoreductase (rxn01011_c), EC 1.1.1.26, 1.1.1.29, 1.1.1.81
   NAD + Glycerate <=> NADH + H+ + Hydroxypyruvate  (cytosol)
   Genes: 47770_._30_._peg_._2348 or 47770_._30_._peg_._2348 or 47770_._30_._peg_._2348

10. ATP:L-homoserine O-phosphotransferase (rxn01300_c), EC 2.7.1.39
   ATP + L-Homoserine <=> ADP + H+ + O-Phospho-L-homoserine  (cytosol)
   Genes: 47770_._30_._peg_._832

11. O-phospho-L-homoserine phosphate-lyase (adding water;L-threonine-forming) (rxn01069_c), EC 4.2.3.1, 4.2.99.2
   H2O + O-Phospho-L-homoserine => Phosphate + L-Threonine  (cytosol)
   Genes: 47770_._30_._peg_._830

12. L-Arginine:glycine amidinotransferase (rxn00404_c), EC 2.1.4.1
   Glycine + L-Arginine <=> Ornithine + Glycocyamine  (cytosol)
   Genes: 47770_._30_._peg_._1959

13. rxn12191 (rxn12191_c), EC 1.1.1.-, 1.1.1.1
   NADP + Choline <=> NADPH + H+ + Betaine aldehyde  (cytosol)
   Genes: 47770_._30_._peg_._1150 or 47770_._30_._peg_._1180 or 47770_._30_._peg_._1181 or 47770_._30_._peg_._2362

14. choline dehydrogenase (rxn10770_c), EC 1.1.1.1
   NAD + Choline <=> NADH + H+ + Betaine aldehyde  (cytosol)
   Genes: 47770_._30_._peg_._1150 or 47770_._30_._peg_._1180 or 47770_._30_._peg_._1181 or 47770_._30_._peg_._2362

15. (R)-1-Aminopropan-2-ol:NAD+ oxidoreductase (rxn02667_c), EC 1.1.1.75
   NAD + 1-Aminopropan-2-ol => NADH + H+ + Aminoacetone  (cytosol)

16. Aminoacetone:oxygen oxidoreductase(deaminating)(flavin-containing) (rxn01833_c), EC 1.4.3.21, 1.4.3.4
   H2O + O2 + Aminoacetone => NH3 + H2O2 + 2-Oxopropanal  (cytosol)

Genes: 47770_._30_._peg_._1129, 47770_._30_._peg_._889, 47770_._30_._peg_._611, 47770_._30_._peg_._829, 47770_._30_._peg_._1218, 47770_._30_._peg_._2429, 47770_._30_._peg_._266, 47770_._30_._peg_._831, 47770_._30_._peg_._604, 47770_._30_._peg_._2348, 47770_._30_._peg_._832, 47770_._30_._peg_._1959, 47770_._30_._peg_._1150, 47770_._30_._peg_._1180, 47770_._30_._peg_._1181, 47770_._30_._peg_._2362, 47770_._30_._peg_._830